ecModel (SysBioChalmers/EnzymeConstrained_humanModels): Glycerolipid metabolism (part 1 of 2)
Organism: Homo sapiens
403 reactions and 68 genes.

reaction | equation | compartment | EC | gene rule | PMID
(arm) | glycerol + NADP+ => pmet_HMR_0458 | mitochondria | - | AKR1B1 or AKR1A1 or ADH6 or ADH1A or ADH7 or ADH1B or ADH5 or AKR1B10 or ADH4 or ADH1C | -
(No1) | 1.9425e-06 prot_P15121 [extracellular] + pmet_HMR_0458 [mitochondria] => glyceraldehyde [mitochondria] + H+ [mitochondria] + NADPH [mitochondria] | several | - | AKR1B1 | -
(arm) | glyceraldehyde + H2O + NAD+ => pmet_HMR_0459 | mitochondria | - | ALDH3A2 or ALDH2 or ALDH1B1 or ALDH9A1 or ALDH7A1 | -
(No1) | 7.9365e-05 prot_P51648 [extracellular] + pmet_HMR_0459 [mitochondria] => glycerate [mitochondria] + 2 H+ [mitochondria] + NADH [mitochondria] | several | - | ALDH3A2 | -
(No2) | 7.9365e-05 prot_P05091 [extracellular] + pmet_HMR_0459 [mitochondria] => glycerate [mitochondria] + 2 H+ [mitochondria] + NADH [mitochondria] | several | - | ALDH2 | -
(No3) | 7.9365e-05 prot_P30837 [extracellular] + pmet_HMR_0459 [mitochondria] => glycerate [mitochondria] + 2 H+ [mitochondria] + NADH [mitochondria] | several | - | ALDH1B1 | -
(No4) | 7.9365e-05 prot_P49189 [extracellular] + pmet_HMR_0459 [mitochondria] => glycerate [mitochondria] + 2 H+ [mitochondria] + NADH [mitochondria] | several | - | ALDH9A1 | -
(No5) | 7.9365e-05 prot_P49419 [extracellular] + pmet_HMR_0459 [mitochondria] => glycerate [mitochondria] + 2 H+ [mitochondria] + NADH [mitochondria] | several | - | ALDH7A1 | -
(No2) | 0.0098155 prot_P14550 [extracellular] + pmet_HMR_0458 [mitochondria] => glyceraldehyde [mitochondria] + H+ [mitochondria] + NADPH [mitochondria] | several | - | AKR1A1 | -
(No3) | 9.812e-07 prot_P28332 [extracellular] + pmet_HMR_0458 [mitochondria] => glyceraldehyde [mitochondria] + H+ [mitochondria] + NADPH [mitochondria] | several | - | ADH6 | -
(No4) | 9.812e-07 prot_P07327 [extracellular] + pmet_HMR_0458 [mitochondria] => glyceraldehyde [mitochondria] + H+ [mitochondria] + NADPH [mitochondria] | several | - | ADH1A | -
(No5) | 9.812e-07 prot_P40394 [extracellular] + pmet_HMR_0458 [mitochondria] => glyceraldehyde [mitochondria] + H+ [mitochondria] + NADPH [mitochondria] | several | - | ADH7 | -
(No6) | 9.812e-07 prot_P00325 [extracellular] + pmet_HMR_0458 [mitochondria] => glyceraldehyde [mitochondria] + H+ [mitochondria] + NADPH [mitochondria] | several | - | ADH1B | -
(No7) | 9.812e-07 prot_P11766 [extracellular] + pmet_HMR_0458 [mitochondria] => glyceraldehyde [mitochondria] + H+ [mitochondria] + NADPH [mitochondria] | several | - | ADH5 | -
(No8) | 1.1067e-06 prot_O60218 [extracellular] + pmet_HMR_0458 [mitochondria] => glyceraldehyde [mitochondria] + H+ [mitochondria] + NADPH [mitochondria] | several | - | AKR1B10 | -
(No9) | 9.812e-07 prot_P08319 [extracellular] + pmet_HMR_0458 [mitochondria] => glyceraldehyde [mitochondria] + H+ [mitochondria] + NADPH [mitochondria] | several | - | ADH4 | -
(No10) | 9.812e-07 prot_P00326 [extracellular] + pmet_HMR_0458 [mitochondria] => glyceraldehyde [mitochondria] + H+ [mitochondria] + NADPH [mitochondria] | several | - | ADH1C | -
(arm) | lauroyl-CoA + sn-glycerol-3-phosphate => pmet_HMR_0486 | cytosol | - | GPAM or GPAT3 or GPAT4 or GPAT2 | -
(No1) | pmet_HMR_0486 [cytosol] + 0.0030259 prot_Q9HCL2 [extracellular] => 1-acylglycerol-3P-laur [cytosol] + CoA [cytosol] | several | - | GPAM | -
(No2) | pmet_HMR_0486 [cytosol] + 0.0030259 prot_Q53EU6 [extracellular] => 1-acylglycerol-3P-laur [cytosol] + CoA [cytosol] | several | - | GPAT3 | -
(No3) | pmet_HMR_0486 [cytosol] + 0.0030259 prot_Q86UL3 [extracellular] => 1-acylglycerol-3P-laur [cytosol] + CoA [cytosol] | several | - | GPAT4 | -
(No4) | pmet_HMR_0486 [cytosol] + 0.0030259 prot_Q6NUI2 [extracellular] => 1-acylglycerol-3P-laur [cytosol] + CoA [cytosol] | several | - | GPAT2 | -
(arm) | sn-glycerol-3-phosphate + tridecanoyl-CoA => pmet_HMR_0487 | cytosol | - | GPAM or GPAT3 or GPAT4 or GPAT2 | -
(No1) | 0.0030259 prot_Q9HCL2 [extracellular] + pmet_HMR_0487 [cytosol] => 1-acylglycerol-3P-tridec [cytosol] + CoA [cytosol] | several | - | GPAM | -
(No2) | 0.0030259 prot_Q53EU6 [extracellular] + pmet_HMR_0487 [cytosol] => 1-acylglycerol-3P-tridec [cytosol] + CoA [cytosol] | several | - | GPAT3 | -
(No3) | 0.0030259 prot_Q86UL3 [extracellular] + pmet_HMR_0487 [cytosol] => 1-acylglycerol-3P-tridec [cytosol] + CoA [cytosol] | several | - | GPAT4 | -
(No4) | 0.0030259 prot_Q6NUI2 [extracellular] + pmet_HMR_0487 [cytosol] => 1-acylglycerol-3P-tridec [cytosol] + CoA [cytosol] | several | - | GPAT2 | -
(arm) | myristoyl-CoA + sn-glycerol-3-phosphate => pmet_HMR_0488 | cytosol | - | GPAM or GPAT3 or GPAT4 or GPAT2 | -
(No1) | 0.0030259 prot_Q9HCL2 [extracellular] + pmet_HMR_0488 [cytosol] => 1-acylglycerol-3P-myrist [cytosol] + CoA [cytosol] | several | - | GPAM | -
(No2) | 0.0030259 prot_Q53EU6 [extracellular] + pmet_HMR_0488 [cytosol] => 1-acylglycerol-3P-myrist [cytosol] + CoA [cytosol] | several | - | GPAT3 | -
(No3) | 0.0030259 prot_Q86UL3 [extracellular] + pmet_HMR_0488 [cytosol] => 1-acylglycerol-3P-myrist [cytosol] + CoA [cytosol] | several | - | GPAT4 | -
(No4) | 0.0030259 prot_Q6NUI2 [extracellular] + pmet_HMR_0488 [cytosol] => 1-acylglycerol-3P-myrist [cytosol] + CoA [cytosol] | several | - | GPAT2 | -
(arm) | (9E)-tetradecenoyl-CoA + sn-glycerol-3-phosphate => pmet_HMR_0489 | cytosol | - | GPAM or GPAT3 or GPAT4 or GPAT2 | -
(No1) | 0.0030259 prot_Q9HCL2 [extracellular] + pmet_HMR_0489 [cytosol] => 1-acylglycerol-3P-9-tetrade [cytosol] + CoA [cytosol] | several | - | GPAM | -
(No2) | 0.0030259 prot_Q53EU6 [extracellular] + pmet_HMR_0489 [cytosol] => 1-acylglycerol-3P-9-tetrade [cytosol] + CoA [cytosol] | several | - | GPAT3 | -
(No3) | 0.0030259 prot_Q86UL3 [extracellular] + pmet_HMR_0489 [cytosol] => 1-acylglycerol-3P-9-tetrade [cytosol] + CoA [cytosol] | several | - | GPAT4 | -
(No4) | 0.0030259 prot_Q6NUI2 [extracellular] + pmet_HMR_0489 [cytosol] => 1-acylglycerol-3P-9-tetrade [cytosol] + CoA [cytosol] | several | - | GPAT2 | -
(arm) | (7Z)-tetradecenoyl-CoA + 2 H+ + sn-glycerol-3-phosphate => pmet_HMR_0490 | cytosol | - | GPAM or GPAT3 or GPAT4 or GPAT2 | -
(No1) | 0.0030259 prot_Q9HCL2 [extracellular] + pmet_HMR_0490 [cytosol] => 1-acylglycerol-3P-7-tetrade [cytosol] + CoA [cytosol] | several | - | GPAM | -
(No2) | 0.0030259 prot_Q53EU6 [extracellular] + pmet_HMR_0490 [cytosol] => 1-acylglycerol-3P-7-tetrade [cytosol] + CoA [cytosol] | several | - | GPAT3 | -
(No3) | 0.0030259 prot_Q86UL3 [extracellular] + pmet_HMR_0490 [cytosol] => 1-acylglycerol-3P-7-tetrade [cytosol] + CoA [cytosol] | several | - | GPAT4 | -
(No4) | 0.0030259 prot_Q6NUI2 [extracellular] + pmet_HMR_0490 [cytosol] => 1-acylglycerol-3P-7-tetrade [cytosol] + CoA [cytosol] | several | - | GPAT2 | -
(arm) | 5-tetradecenoyl-CoA + sn-glycerol-3-phosphate => pmet_HMR_0491 | cytosol | - | GPAM or GPAT3 or GPAT4 or GPAT2 | -
(No1) | 0.0030259 prot_Q9HCL2 [extracellular] + pmet_HMR_0491 [cytosol] => 1-acylglycerol-3P-5-tetrade [cytosol] + CoA [cytosol] | several | - | GPAM | -
(No2) | 0.0030259 prot_Q53EU6 [extracellular] + pmet_HMR_0491 [cytosol] => 1-acylglycerol-3P-5-tetrade [cytosol] + CoA [cytosol] | several | - | GPAT3 | -
(No3) | 0.0030259 prot_Q86UL3 [extracellular] + pmet_HMR_0491 [cytosol] => 1-acylglycerol-3P-5-tetrade [cytosol] + CoA [cytosol] | several | - | GPAT4 | -
(No4) | 0.0030259 prot_Q6NUI2 [extracellular] + pmet_HMR_0491 [cytosol] => 1-acylglycerol-3P-5-tetrade [cytosol] + CoA [cytosol] | several | - | GPAT2 | -
(arm) | pentadecanoyl-CoA + sn-glycerol-3-phosphate => pmet_HMR_0492 | cytosol | - | GPAM or GPAT3 or GPAT4 or GPAT2 | -
(No1) | 0.0030259 prot_Q9HCL2 [extracellular] + pmet_HMR_0492 [cytosol] => 1-acylglycerol-3P-pentade [cytosol] + CoA [cytosol] | several | - | GPAM | -
(No2) | 0.0030259 prot_Q53EU6 [extracellular] + pmet_HMR_0492 [cytosol] => 1-acylglycerol-3P-pentade [cytosol] + CoA [cytosol] | several | - | GPAT3 | -
(No3) | 0.0030259 prot_Q86UL3 [extracellular] + pmet_HMR_0492 [cytosol] => 1-acylglycerol-3P-pentade [cytosol] + CoA [cytosol] | several | - | GPAT4 | -
(No4) | 0.0030259 prot_Q6NUI2 [extracellular] + pmet_HMR_0492 [cytosol] => 1-acylglycerol-3P-pentade [cytosol] + CoA [cytosol] | several | - | GPAT2 | -
(arm) | palmitoyl-CoA + sn-glycerol-3-phosphate => pmet_HMR_0493 | cytosol | - | GPAM or GPAT3 or GPAT4 or GPAT2 | -
(No1) | 0.0030259 prot_Q9HCL2 [extracellular] + pmet_HMR_0493 [cytosol] => 1-acylglycerol-3P-palm [cytosol] + CoA [cytosol] | several | - | GPAM | -
(No2) | 0.0030259 prot_Q53EU6 [extracellular] + pmet_HMR_0493 [cytosol] => 1-acylglycerol-3P-palm [cytosol] + CoA [cytosol] | several | - | GPAT3 | -
(No3) | 0.0030259 prot_Q86UL3 [extracellular] + pmet_HMR_0493 [cytosol] => 1-acylglycerol-3P-palm [cytosol] + CoA [cytosol] | several | - | GPAT4 | -
(No4) | 0.0030259 prot_Q6NUI2 [extracellular] + pmet_HMR_0493 [cytosol] => 1-acylglycerol-3P-palm [cytosol] + CoA [cytosol] | several | - | GPAT2 | -
(arm) | palmitoleoyl-CoA + sn-glycerol-3-phosphate => pmet_HMR_0494 | cytosol | - | GPAM or GPAT3 or GPAT4 or GPAT2 | -
(No1) | 0.0030259 prot_Q9HCL2 [extracellular] + pmet_HMR_0494 [cytosol] => 1-acylglycerol-3P-palmn [cytosol] + CoA [cytosol] | several | - | GPAM | -
(No2) | 0.0030259 prot_Q53EU6 [extracellular] + pmet_HMR_0494 [cytosol] => 1-acylglycerol-3P-palmn [cytosol] + CoA [cytosol] | several | - | GPAT3 | -
(No3) | 0.0030259 prot_Q86UL3 [extracellular] + pmet_HMR_0494 [cytosol] => 1-acylglycerol-3P-palmn [cytosol] + CoA [cytosol] | several | - | GPAT4 | -
(No4) | 0.0030259 prot_Q6NUI2 [extracellular] + pmet_HMR_0494 [cytosol] => 1-acylglycerol-3P-palmn [cytosol] + CoA [cytosol] | several | - | GPAT2 | -
(arm) | 7-hexadecenoyl-CoA + sn-glycerol-3-phosphate => pmet_HMR_0495 | cytosol | - | GPAM or GPAT3 or GPAT4 or GPAT2 | -
(No1) | 0.0030259 prot_Q9HCL2 [extracellular] + pmet_HMR_0495 [cytosol] => 1-acylglycerol-3P-7-hexade [cytosol] + CoA [cytosol] | several | - | GPAM | -
(No2) | 0.0030259 prot_Q53EU6 [extracellular] + pmet_HMR_0495 [cytosol] => 1-acylglycerol-3P-7-hexade [cytosol] + CoA [cytosol] | several | - | GPAT3 | -
(No3) | 0.0030259 prot_Q86UL3 [extracellular] + pmet_HMR_0495 [cytosol] => 1-acylglycerol-3P-7-hexade [cytosol] + CoA [cytosol] | several | - | GPAT4 | -
(No4) | 0.0030259 prot_Q6NUI2 [extracellular] + pmet_HMR_0495 [cytosol] => 1-acylglycerol-3P-7-hexade [cytosol] + CoA [cytosol] | several | - | GPAT2 | -
(arm) | heptadecanoyl-CoA + sn-glycerol-3-phosphate => pmet_HMR_0496 | cytosol | - | GPAM or GPAT3 or GPAT4 or GPAT2 | -
(No1) | 0.0030259 prot_Q9HCL2 [extracellular] + pmet_HMR_0496 [cytosol] => 1-acylglycerol-3P-heptade [cytosol] + CoA [cytosol] | several | - | GPAM | -
(No2) | 0.0030259 prot_Q53EU6 [extracellular] + pmet_HMR_0496 [cytosol] => 1-acylglycerol-3P-heptade [cytosol] + CoA [cytosol] | several | - | GPAT3 | -
(No3) | 0.0030259 prot_Q86UL3 [extracellular] + pmet_HMR_0496 [cytosol] => 1-acylglycerol-3P-heptade [cytosol] + CoA [cytosol] | several | - | GPAT4 | -
(No4) | 0.0030259 prot_Q6NUI2 [extracellular] + pmet_HMR_0496 [cytosol] => 1-acylglycerol-3P-heptade [cytosol] + CoA [cytosol] | several | - | GPAT2 | -
(arm) | (10Z)-heptadecenoyl-CoA + sn-glycerol-3-phosphate => pmet_HMR_0497 | cytosol | - | GPAM or GPAT3 or GPAT4 or GPAT2 | -
(No1) | 0.0030259 prot_Q9HCL2 [extracellular] + pmet_HMR_0497 [cytosol] => 1-acylglycerol-3P-10-heptade [cytosol] + CoA [cytosol] | several | - | GPAM | -
(No2) | 0.0030259 prot_Q53EU6 [extracellular] + pmet_HMR_0497 [cytosol] => 1-acylglycerol-3P-10-heptade [cytosol] + CoA [cytosol] | several | - | GPAT3 | -
(No3) | 0.0030259 prot_Q86UL3 [extracellular] + pmet_HMR_0497 [cytosol] => 1-acylglycerol-3P-10-heptade [cytosol] + CoA [cytosol] | several | - | GPAT4 | -
(No4) | 0.0030259 prot_Q6NUI2 [extracellular] + pmet_HMR_0497 [cytosol] => 1-acylglycerol-3P-10-heptade [cytosol] + CoA [cytosol] | several | - | GPAT2 | -
(arm) | 9-heptadecenoyl-CoA + sn-glycerol-3-phosphate => pmet_HMR_0498 | cytosol | - | GPAM or GPAT3 or GPAT4 or GPAT2 | -
(No1) | 0.0030259 prot_Q9HCL2 [extracellular] + pmet_HMR_0498 [cytosol] => 1-acylglycerol-3P-9-heptade [cytosol] + CoA [cytosol] | several | - | GPAM | -
(No2) | 0.0030259 prot_Q53EU6 [extracellular] + pmet_HMR_0498 [cytosol] => 1-acylglycerol-3P-9-heptade [cytosol] + CoA [cytosol] | several | - | GPAT3 | -
(No3) | 0.0030259 prot_Q86UL3 [extracellular] + pmet_HMR_0498 [cytosol] => 1-acylglycerol-3P-9-heptade [cytosol] + CoA [cytosol] | several | - | GPAT4 | -
(No4) | 0.0030259 prot_Q6NUI2 [extracellular] + pmet_HMR_0498 [cytosol] => 1-acylglycerol-3P-9-heptade [cytosol] + CoA [cytosol] | several | - | GPAT2 | -
(arm) | sn-glycerol-3-phosphate + stearoyl-CoA => pmet_HMR_0499 | cytosol | - | GPAM or GPAT3 or GPAT4 or GPAT2 | -
(No1) | 0.0030259 prot_Q9HCL2 [extracellular] + pmet_HMR_0499 [cytosol] => 1-acylglycerol-3P-stea [cytosol] + CoA [cytosol] | several | - | GPAM | -
(No2) | 0.0030259 prot_Q53EU6 [extracellular] + pmet_HMR_0499 [cytosol] => 1-acylglycerol-3P-stea [cytosol] + CoA [cytosol] | several | - | GPAT3 | -
(No3) | 0.0030259 prot_Q86UL3 [extracellular] + pmet_HMR_0499 [cytosol] => 1-acylglycerol-3P-stea [cytosol] + CoA [cytosol] | several | - | GPAT4 | -
(No4) | 0.0030259 prot_Q6NUI2 [extracellular] + pmet_HMR_0499 [cytosol] => 1-acylglycerol-3P-stea [cytosol] + CoA [cytosol] | several | - | GPAT2 | -
(arm) | (13Z)-octadecenoyl-CoA + sn-glycerol-3-phosphate => pmet_HMR_0500 | cytosol | - | GPAM or GPAT3 or GPAT4 or GPAT2 | -
(No1) | 0.0030259 prot_Q9HCL2 [extracellular] + pmet_HMR_0500 [cytosol] => 1-acylglycerol-3P-13-octade [cytosol] + CoA [cytosol] | several | - | GPAM | -
(No2) | 0.0030259 prot_Q53EU6 [extracellular] + pmet_HMR_0500 [cytosol] => 1-acylglycerol-3P-13-octade [cytosol] + CoA [cytosol] | several | - | GPAT3 | -
(No3) | 0.0030259 prot_Q86UL3 [extracellular] + pmet_HMR_0500 [cytosol] => 1-acylglycerol-3P-13-octade [cytosol] + CoA [cytosol] | several | - | GPAT4 | -
(No4) | 0.0030259 prot_Q6NUI2 [extracellular] + pmet_HMR_0500 [cytosol] => 1-acylglycerol-3P-13-octade [cytosol] + CoA [cytosol] | several | - | GPAT2 | -
(arm) | cis-vaccenoyl-CoA + sn-glycerol-3-phosphate => pmet_HMR_0501 | cytosol | - | GPAM or GPAT3 or GPAT4 or GPAT2 | -
(No1) | 0.0030259 prot_Q9HCL2 [extracellular] + pmet_HMR_0501 [cytosol] => 1-acylglycerol-3P-cis-vac [cytosol] + CoA [cytosol] | several | - | GPAM | -
(No2) | 0.0030259 prot_Q53EU6 [extracellular] + pmet_HMR_0501 [cytosol] => 1-acylglycerol-3P-cis-vac [cytosol] + CoA [cytosol] | several | - | GPAT3 | -
(No3) | 0.0030259 prot_Q86UL3 [extracellular] + pmet_HMR_0501 [cytosol] => 1-acylglycerol-3P-cis-vac [cytosol] + CoA [cytosol] | several | - | GPAT4 | -
(No4) | 0.0030259 prot_Q6NUI2 [extracellular] + pmet_HMR_0501 [cytosol] => 1-acylglycerol-3P-cis-vac [cytosol] + CoA [cytosol] | several | - | GPAT2 | -
(arm) | oleoyl-CoA + sn-glycerol-3-phosphate => pmet_HMR_0502 | cytosol | - | GPAM or GPAT3 or GPAT4 or GPAT2 | -
(No1) | 0.0030259 prot_Q9HCL2 [extracellular] + pmet_HMR_0502 [cytosol] => 1-acylglycerol-3P-ol [cytosol] + CoA [cytosol] | several | - | GPAM | -
(No2) | 0.0030259 prot_Q53EU6 [extracellular] + pmet_HMR_0502 [cytosol] => 1-acylglycerol-3P-ol [cytosol] + CoA [cytosol] | several | - | GPAT3 | -
(No3) | 0.0030259 prot_Q86UL3 [extracellular] + pmet_HMR_0502 [cytosol] => 1-acylglycerol-3P-ol [cytosol] + CoA [cytosol] | several | - | GPAT4 | -
(No4) | 0.0030259 prot_Q6NUI2 [extracellular] + pmet_HMR_0502 [cytosol] => 1-acylglycerol-3P-ol [cytosol] + CoA [cytosol] | several | - | GPAT2 | -
(arm) | (9E)-octadecenoyl-CoA + sn-glycerol-3-phosphate => pmet_HMR_0503 | cytosol | - | GPAM or GPAT3 or GPAT4 or GPAT2 | -
(No1) | 0.0030259 prot_Q9HCL2 [extracellular] + pmet_HMR_0503 [cytosol] => 1-acylglycerol-3P-9-octade [cytosol] + CoA [cytosol] | several | - | GPAM | -
(No2) | 0.0030259 prot_Q53EU6 [extracellular] + pmet_HMR_0503 [cytosol] => 1-acylglycerol-3P-9-octade [cytosol] + CoA [cytosol] | several | - | GPAT3 | -
(No3) | 0.0030259 prot_Q86UL3 [extracellular] + pmet_HMR_0503 [cytosol] => 1-acylglycerol-3P-9-octade [cytosol] + CoA [cytosol] | several | - | GPAT4 | -
(No4) | 0.0030259 prot_Q6NUI2 [extracellular] + pmet_HMR_0503 [cytosol] => 1-acylglycerol-3P-9-octade [cytosol] + CoA [cytosol] | several | - | GPAT2 | -
(arm) | (7Z)-octadecenoyl-CoA + sn-glycerol-3-phosphate => pmet_HMR_0504 | cytosol | - | GPAM or GPAT3 or GPAT4 or GPAT2 | -
(No1) | 0.0030259 prot_Q9HCL2 [extracellular] + pmet_HMR_0504 [cytosol] => 1-acylglycerol-3P-7-octade [cytosol] + CoA [cytosol] | several | - | GPAM | -
(No2) | 0.0030259 prot_Q53EU6 [extracellular] + pmet_HMR_0504 [cytosol] => 1-acylglycerol-3P-7-octade [cytosol] + CoA [cytosol] | several | - | GPAT3 | -
(No3) | 0.0030259 prot_Q86UL3 [extracellular] + pmet_HMR_0504 [cytosol] => 1-acylglycerol-3P-7-octade [cytosol] + CoA [cytosol] | several | - | GPAT4 | -
(No4) | 0.0030259 prot_Q6NUI2 [extracellular] + pmet_HMR_0504 [cytosol] => 1-acylglycerol-3P-7-octade [cytosol] + CoA [cytosol] | several | - | GPAT2 | -
(arm) | (6Z,9Z)-octadecadienoyl-CoA + sn-glycerol-3-phosphate => pmet_HMR_0505 | cytosol | - | GPAM or GPAT3 or GPAT4 or GPAT2 | -
(No1) | 0.0030259 prot_Q9HCL2 [extracellular] + pmet_HMR_0505 [cytosol] => 1-acylglycerol-3P-6,9-octa [cytosol] + CoA [cytosol] | several | - | GPAM | -
(No2) | 0.0030259 prot_Q53EU6 [extracellular] + pmet_HMR_0505 [cytosol] => 1-acylglycerol-3P-6,9-octa [cytosol] + CoA [cytosol] | several | - | GPAT3 | -
(No3) | 0.0030259 prot_Q86UL3 [extracellular] + pmet_HMR_0505 [cytosol] => 1-acylglycerol-3P-6,9-octa [cytosol] + CoA [cytosol] | several | - | GPAT4 | -
(No4) | 0.0030259 prot_Q6NUI2 [extracellular] + pmet_HMR_0505 [cytosol] => 1-acylglycerol-3P-6,9-octa [cytosol] + CoA [cytosol] | several | - | GPAT2 | -
(arm) | nonadecanoyl-CoA + sn-glycerol-3-phosphate => pmet_HMR_0506 | cytosol | - | GPAM or GPAT3 or GPAT4 or GPAT2 | -
(No1) | 0.0030259 prot_Q9HCL2 [extracellular] + pmet_HMR_0506 [cytosol] => 1-acylglycerol-3P-nanode [cytosol] + CoA [cytosol] | several | - | GPAM | -
(No2) | 0.0030259 prot_Q53EU6 [extracellular] + pmet_HMR_0506 [cytosol] => 1-acylglycerol-3P-nanode [cytosol] + CoA [cytosol] | several | - | GPAT3 | -
(No3) | 0.0030259 prot_Q86UL3 [extracellular] + pmet_HMR_0506 [cytosol] => 1-acylglycerol-3P-nanode [cytosol] + CoA [cytosol] | several | - | GPAT4 | -
(No4) | 0.0030259 prot_Q6NUI2 [extracellular] + pmet_HMR_0506 [cytosol] => 1-acylglycerol-3P-nanode [cytosol] + CoA [cytosol] | several | - | GPAT2 | -
(arm) | eicosanoyl-CoA + sn-glycerol-3-phosphate => pmet_HMR_0507 | cytosol | - | GPAM or GPAT3 or GPAT4 or GPAT2 | -
(No1) | 0.0030259 prot_Q9HCL2 [extracellular] + pmet_HMR_0507 [cytosol] => 1-acylglycerol-3P-eico [cytosol] + CoA [cytosol] | several | - | GPAM | -
(No2) | 0.0030259 prot_Q53EU6 [extracellular] + pmet_HMR_0507 [cytosol] => 1-acylglycerol-3P-eico [cytosol] + CoA [cytosol] | several | - | GPAT3 | -
(No3) | 0.0030259 prot_Q86UL3 [extracellular] + pmet_HMR_0507 [cytosol] => 1-acylglycerol-3P-eico [cytosol] + CoA [cytosol] | several | - | GPAT4 | -
(No4) | 0.0030259 prot_Q6NUI2 [extracellular] + pmet_HMR_0507 [cytosol] => 1-acylglycerol-3P-eico [cytosol] + CoA [cytosol] | several | - | GPAT2 | -
(arm) | (13Z)-eicosenoyl-CoA + sn-glycerol-3-phosphate => pmet_HMR_0508 | cytosol | - | GPAM or GPAT3 or GPAT4 or GPAT2 | -
(No1) | 0.0030259 prot_Q9HCL2 [extracellular] + pmet_HMR_0508 [cytosol] => 1-acylglycerol-3P-13-eicose [cytosol] + CoA [cytosol] | several | - | GPAM | -
(No2) | 0.0030259 prot_Q53EU6 [extracellular] + pmet_HMR_0508 [cytosol] => 1-acylglycerol-3P-13-eicose [cytosol] + CoA [cytosol] | several | - | GPAT3 | -
(No3) | 0.0030259 prot_Q86UL3 [extracellular] + pmet_HMR_0508 [cytosol] => 1-acylglycerol-3P-13-eicose [cytosol] + CoA [cytosol] | several | - | GPAT4 | -
(No4) | 0.0030259 prot_Q6NUI2 [extracellular] + pmet_HMR_0508 [cytosol] => 1-acylglycerol-3P-13-eicose [cytosol] + CoA [cytosol] | several | - | GPAT2 | -
(arm) | (11Z)-eicosenoyl-CoA + sn-glycerol-3-phosphate => pmet_HMR_0509 | cytosol | - | GPAM or GPAT3 or GPAT4 or GPAT2 | -
(No1) | 0.0030259 prot_Q9HCL2 [extracellular] + pmet_HMR_0509 [cytosol] => 1-acylglycerol-3P-11-eico [cytosol] + CoA [cytosol] | several | - | GPAM | -
(No2) | 0.0030259 prot_Q53EU6 [extracellular] + pmet_HMR_0509 [cytosol] => 1-acylglycerol-3P-11-eico [cytosol] + CoA [cytosol] | several | - | GPAT3 | -
(No3) | 0.0030259 prot_Q86UL3 [extracellular] + pmet_HMR_0509 [cytosol] => 1-acylglycerol-3P-11-eico [cytosol] + CoA [cytosol] | several | - | GPAT4 | -
(No4) | 0.0030259 prot_Q6NUI2 [extracellular] + pmet_HMR_0509 [cytosol] => 1-acylglycerol-3P-11-eico [cytosol] + CoA [cytosol] | several | - | GPAT2 | -
(arm) | 9-eicosenoyl-CoA + sn-glycerol-3-phosphate => pmet_HMR_0510 | cytosol | - | GPAM or GPAT3 or GPAT4 or GPAT2 | -
(No1) | 0.0030259 prot_Q9HCL2 [extracellular] + pmet_HMR_0510 [cytosol] => 1-acylglycerol-3P-9-eicose [cytosol] + CoA [cytosol] | several | - | GPAM | -
(No2) | 0.0030259 prot_Q53EU6 [extracellular] + pmet_HMR_0510 [cytosol] => 1-acylglycerol-3P-9-eicose [cytosol] + CoA [cytosol] | several | - | GPAT3 | -
(No3) | 0.0030259 prot_Q86UL3 [extracellular] + pmet_HMR_0510 [cytosol] => 1-acylglycerol-3P-9-eicose [cytosol] + CoA [cytosol] | several | - | GPAT4 | -
(No4) | 0.0030259 prot_Q6NUI2 [extracellular] + pmet_HMR_0510 [cytosol] => 1-acylglycerol-3P-9-eicose [cytosol] + CoA [cytosol] | several | - | GPAT2 | -
(arm) | (8Z,11Z)-eicosadienoyl-CoA + sn-glycerol-3-phosphate => pmet_HMR_0511 | cytosol | - | GPAM or GPAT3 or GPAT4 or GPAT2 | -
(No1) | 0.0030259 prot_Q9HCL2 [extracellular] + pmet_HMR_0511 [cytosol] => 1-acylglycerol-3P-8,11-eico [cytosol] + CoA [cytosol] | several | - | GPAM | -
(No2) | 0.0030259 prot_Q53EU6 [extracellular] + pmet_HMR_0511 [cytosol] => 1-acylglycerol-3P-8,11-eico [cytosol] + CoA [cytosol] | several | - | GPAT3 | -
(No3) | 0.0030259 prot_Q86UL3 [extracellular] + pmet_HMR_0511 [cytosol] => 1-acylglycerol-3P-8,11-eico [cytosol] + CoA [cytosol] | several | - | GPAT4 | -
(No4) | 0.0030259 prot_Q6NUI2 [extracellular] + pmet_HMR_0511 [cytosol] => 1-acylglycerol-3P-8,11-eico [cytosol] + CoA [cytosol] | several | - | GPAT2 | -
(arm) | (5Z,8Z,11Z)-eicosatrienoyl-CoA + sn-glycerol-3-phosphate => pmet_HMR_0512 | cytosol | - | GPAM or GPAT3 or GPAT4 or GPAT2 | -
(No1) | 0.0030259 prot_Q9HCL2 [extracellular] + pmet_HMR_0512 [cytosol] => 1-acylglycerol-3P-5,8,11-eico [cytosol] + CoA [cytosol] | several | - | GPAM | -
(No2) | 0.0030259 prot_Q53EU6 [extracellular] + pmet_HMR_0512 [cytosol] => 1-acylglycerol-3P-5,8,11-eico [cytosol] + CoA [cytosol] | several | - | GPAT3 | -
(No3) | 0.0030259 prot_Q86UL3 [extracellular] + pmet_HMR_0512 [cytosol] => 1-acylglycerol-3P-5,8,11-eico [cytosol] + CoA [cytosol] | several | - | GPAT4 | -
(No4) | 0.0030259 prot_Q6NUI2 [extracellular] + pmet_HMR_0512 [cytosol] => 1-acylglycerol-3P-5,8,11-eico [cytosol] + CoA [cytosol] | several | - | GPAT2 | -
(arm) | heneicosanoyl-CoA + sn-glycerol-3-phosphate => pmet_HMR_0513 | cytosol | - | GPAM or GPAT3 or GPAT4 or GPAT2 | -
(No1) | 0.0030259 prot_Q9HCL2 [extracellular] + pmet_HMR_0513 [cytosol] => 1-acylglycerol-3P-heneico [cytosol] + CoA [cytosol] | several | - | GPAM | -
(No2) | 0.0030259 prot_Q53EU6 [extracellular] + pmet_HMR_0513 [cytosol] => 1-acylglycerol-3P-heneico [cytosol] + CoA [cytosol] | several | - | GPAT3 | -
(No3) | 0.0030259 prot_Q86UL3 [extracellular] + pmet_HMR_0513 [cytosol] => 1-acylglycerol-3P-heneico [cytosol] + CoA [cytosol] | several | - | GPAT4 | -
(No4) | 0.0030259 prot_Q6NUI2 [extracellular] + pmet_HMR_0513 [cytosol] => 1-acylglycerol-3P-heneico [cytosol] + CoA [cytosol] | several | - | GPAT2 | -
(arm) | docosanoyl-CoA + sn-glycerol-3-phosphate => pmet_HMR_0514 | cytosol | - | GPAM or GPAT3 or GPAT4 or GPAT2 | -
(No1) | 0.0030259 prot_Q9HCL2 [extracellular] + pmet_HMR_0514 [cytosol] => 1-acylglycerol-3P-docosa [cytosol] + CoA [cytosol] | several | - | GPAM | -
(No2) | 0.0030259 prot_Q53EU6 [extracellular] + pmet_HMR_0514 [cytosol] => 1-acylglycerol-3P-docosa [cytosol] + CoA [cytosol] | several | - | GPAT3 | -
(No3) | 0.0030259 prot_Q86UL3 [extracellular] + pmet_HMR_0514 [cytosol] => 1-acylglycerol-3P-docosa [cytosol] + CoA [cytosol] | several | - | GPAT4 | -
(No4) | 0.0030259 prot_Q6NUI2 [extracellular] + pmet_HMR_0514 [cytosol] => 1-acylglycerol-3P-docosa [cytosol] + CoA [cytosol] | several | - | GPAT2 | -
(arm) | (13Z)-docosenoyl-CoA + sn-glycerol-3-phosphate => pmet_HMR_0515 | cytosol | - | GPAM or GPAT3 or GPAT4 or GPAT2 | -
(No1) | 0.0030259 prot_Q9HCL2 [extracellular] + pmet_HMR_0515 [cytosol] => 1-acylglycerol-3P-13-docose [cytosol] + CoA [cytosol] | several | - | GPAM | -
(No2) | 0.0030259 prot_Q53EU6 [extracellular] + pmet_HMR_0515 [cytosol] => 1-acylglycerol-3P-13-docose [cytosol] + CoA [cytosol] | several | - | GPAT3 | -
(No3) | 0.0030259 prot_Q86UL3 [extracellular] + pmet_HMR_0515 [cytosol] => 1-acylglycerol-3P-13-docose [cytosol] + CoA [cytosol] | several | - | GPAT4 | -
(No4) | 0.0030259 prot_Q6NUI2 [extracellular] + pmet_HMR_0515 [cytosol] => 1-acylglycerol-3P-13-docose [cytosol] + CoA [cytosol] | several | - | GPAT2 | -
(arm) | (11Z)-docosenoyl-CoA + sn-glycerol-3-phosphate => pmet_HMR_0516 | cytosol | - | GPAM or GPAT3 or GPAT4 or GPAT2 | -
(No1) | 0.0030259 prot_Q9HCL2 [extracellular] + pmet_HMR_0516 [cytosol] => 1-acylglycerol-3P-11-docose [cytosol] + CoA [cytosol] | several | - | GPAM | -
(No2) | 0.0030259 prot_Q53EU6 [extracellular] + pmet_HMR_0516 [cytosol] => 1-acylglycerol-3P-11-docose [cytosol] + CoA [cytosol] | several | - | GPAT3 | -
(No3) | 0.0030259 prot_Q86UL3 [extracellular] + pmet_HMR_0516 [cytosol] => 1-acylglycerol-3P-11-docose [cytosol] + CoA [cytosol] | several | - | GPAT4 | -
(No4) | 0.0030259 prot_Q6NUI2 [extracellular] + pmet_HMR_0516 [cytosol] => 1-acylglycerol-3P-11-docose [cytosol] + CoA [cytosol] | several | - | GPAT2 | -
(arm) | sn-glycerol-3-phosphate + tricosanoyl-CoA => pmet_HMR_0517 | cytosol | - | GPAM or GPAT3 or GPAT4 or GPAT2 | -
(No1) | 0.0030259 prot_Q9HCL2 [extracellular] + pmet_HMR_0517 [cytosol] => 1-acylglycerol-3P-trico [cytosol] + CoA [cytosol] | several | - | GPAM | -
(No2) | 0.0030259 prot_Q53EU6 [extracellular] + pmet_HMR_0517 [cytosol] => 1-acylglycerol-3P-trico [cytosol] + CoA [cytosol] | several | - | GPAT3 | -
(No3) | 0.0030259 prot_Q86UL3 [extracellular] + pmet_HMR_0517 [cytosol] => 1-acylglycerol-3P-trico [cytosol] + CoA [cytosol] | several | - | GPAT4 | -
(No4) | 0.0030259 prot_Q6NUI2 [extracellular] + pmet_HMR_0517 [cytosol] => 1-acylglycerol-3P-trico [cytosol] + CoA [cytosol] | several | - | GPAT2 | -
(arm) | sn-glycerol-3-phosphate + tetracosanoyl-CoA => pmet_HMR_0518 | cytosol | - | GPAM or GPAT3 or GPAT4 or GPAT2 | -
(No1) | 0.0030259 prot_Q9HCL2 [extracellular] + pmet_HMR_0518 [cytosol] => 1-acylglycerol-3P-tetraco [cytosol] + CoA [cytosol] | several | - | GPAM | -
(No2) | 0.0030259 prot_Q53EU6 [extracellular] + pmet_HMR_0518 [cytosol] => 1-acylglycerol-3P-tetraco [cytosol] + CoA [cytosol] | several | - | GPAT3 | -
(No3) | 0.0030259 prot_Q86UL3 [extracellular] + pmet_HMR_0518 [cytosol] => 1-acylglycerol-3P-tetraco [cytosol] + CoA [cytosol] | several | - | GPAT4 | -
(No4) | 0.0030259 prot_Q6NUI2 [extracellular] + pmet_HMR_0518 [cytosol] => 1-acylglycerol-3P-tetraco [cytosol] + CoA [cytosol] | several | - | GPAT2 | -
(arm) | (15Z)-tetracosenoyl-CoA + sn-glycerol-3-phosphate => pmet_HMR_0519 | cytosol | - | GPAM or GPAT3 or GPAT4 or GPAT2 | -
(No1) | 0.0030259 prot_Q9HCL2 [extracellular] + pmet_HMR_0519 [cytosol] => 1-acylglycerol-3P-15-tetra [cytosol] + CoA [cytosol] | several | - | GPAM | -
(No2) | 0.0030259 prot_Q53EU6 [extracellular] + pmet_HMR_0519 [cytosol] => 1-acylglycerol-3P-15-tetra [cytosol] + CoA [cytosol] | several | - | GPAT3 | -
(No3) | 0.0030259 prot_Q86UL3 [extracellular] + pmet_HMR_0519 [cytosol] => 1-acylglycerol-3P-15-tetra [cytosol] + CoA [cytosol] | several | - | GPAT4 | -
(No4) | 0.0030259 prot_Q6NUI2 [extracellular] + pmet_HMR_0519 [cytosol] => 1-acylglycerol-3P-15-tetra [cytosol] + CoA [cytosol] | several | - | GPAT2 | -
(arm) | hexacosanoyl-CoA + sn-glycerol-3-phosphate => pmet_HMR_0520 | cytosol | - | GPAM or GPAT3 or GPAT4 or GPAT2 | -
(No1) | 0.0030259 prot_Q9HCL2 [extracellular] + pmet_HMR_0520 [cytosol] => 1-acylglycerol-3P-hexacosa [cytosol] + CoA [cytosol] | several | - | GPAM | -
(No2) | 0.0030259 prot_Q53EU6 [extracellular] + pmet_HMR_0520 [cytosol] => 1-acylglycerol-3P-hexacosa [cytosol] + CoA [cytosol] | several | - | GPAT3 | -
(No3) | 0.0030259 prot_Q86UL3 [extracellular] + pmet_HMR_0520 [cytosol] => 1-acylglycerol-3P-hexacosa [cytosol] + CoA [cytosol] | several | - | GPAT4 | -
(No4) | 0.0030259 prot_Q6NUI2 [extracellular] + pmet_HMR_0520 [cytosol] => 1-acylglycerol-3P-hexacosa [cytosol] + CoA [cytosol] | several | - | GPAT2 | -
(arm) | hexacosenoyl-CoA + sn-glycerol-3-phosphate => pmet_HMR_0521 | cytosol | - | GPAM or GPAT3 or GPAT4 or GPAT2 | -
(No1) | 0.0030259 prot_Q9HCL2 [extracellular] + pmet_HMR_0521 [cytosol] => 1-acylglycerol-3P-hexecose [cytosol] + CoA [cytosol] | several | - | GPAM | -
(No2) | 0.0030259 prot_Q53EU6 [extracellular] + pmet_HMR_0521 [cytosol] => 1-acylglycerol-3P-hexecose [cytosol] + CoA [cytosol] | several | - | GPAT3 | -
(No3) | 0.0030259 prot_Q86UL3 [extracellular] + pmet_HMR_0521 [cytosol] => 1-acylglycerol-3P-hexecose [cytosol] + CoA [cytosol] | several | - | GPAT4 | -
(No4) | 0.0030259 prot_Q6NUI2 [extracellular] + pmet_HMR_0521 [cytosol] => 1-acylglycerol-3P-hexecose [cytosol] + CoA [cytosol] | several | - | GPAT2 | -
(arm) | linolenoyl-CoA + sn-glycerol-3-phosphate => pmet_HMR_0522 | cytosol | - | GPAM or GPAT3 or GPAT4 or GPAT2 | -
(No1) | 0.0030259 prot_Q9HCL2 [extracellular] + pmet_HMR_0522 [cytosol] => 1-acylglycerol-3P-linolen [cytosol] + CoA [cytosol] | several | - | GPAM | -
(No2) | 0.0030259 prot_Q53EU6 [extracellular] + pmet_HMR_0522 [cytosol] => 1-acylglycerol-3P-linolen [cytosol] + CoA [cytosol] | several | - | GPAT3 | -
(No3) | 0.0030259 prot_Q86UL3 [extracellular] + pmet_HMR_0522 [cytosol] => 1-acylglycerol-3P-linolen [cytosol] + CoA [cytosol] | several | - | GPAT4 | -
(No4) | 0.0030259 prot_Q6NUI2 [extracellular] + pmet_HMR_0522 [cytosol] => 1-acylglycerol-3P-linolen [cytosol] + CoA [cytosol] | several | - | GPAT2 | -
(arm) | (6Z,9Z,12Z,15Z)-octadecatetraenoyl-CoA + sn-glycerol-3-phosphate => pmet_HMR_0523 | cytosol | - | GPAM or GPAT3 or GPAT4 or GPAT2 | -
(No1) | 0.0030259 prot_Q9HCL2 [extracellular] + pmet_HMR_0523 [cytosol] => 1-acylglycerol-3P-6,9,12,15-octa [cytosol] + CoA [cytosol] | several | - | GPAM | -
(No2) | 0.0030259 prot_Q53EU6 [extracellular] + pmet_HMR_0523 [cytosol] => 1-acylglycerol-3P-6,9,12,15-octa [cytosol] + CoA [cytosol] | several | - | GPAT3 | -
(No3) | 0.0030259 prot_Q86UL3 [extracellular] + pmet_HMR_0523 [cytosol] => 1-acylglycerol-3P-6,9,12,15-octa [cytosol] + CoA [cytosol] | several | - | GPAT4 | -
(No4) | 0.0030259 prot_Q6NUI2 [extracellular] + pmet_HMR_0523 [cytosol] => 1-acylglycerol-3P-6,9,12,15-octa [cytosol] + CoA [cytosol] | several | - | GPAT2 | -